Biosynthesis of cofactors - Mycobacterium haemophilum (part 2 of 2)
KEGG pathway mhad01240
Organism: Mycobacterium haemophilum (Prokaryotes > Bacteria > Actinomycetota > Mycobacterium)
The steps and any description are KEGG's general ones. This genome's genes are matched to them by orthology.

[Menaquinone biosynthesis, chorismate (+ polyprenyl-PP) => menaquinol (module M00116, partly present)]
6) 2-Succinylbenzoyl-CoA => 1,4-Dihydroxy-2-naphthoyl-CoA. 2-Succinylbenzoyl-CoA <=> 1,4-Dihydroxy-2-naphthoyl-CoA + H2O (R07263, EC 4.1.3.36). Catalysed by naphthoate synthase: B586_19275.
7) 1,4-Dihydroxy-2-naphthoyl-CoA => 1,4-Dihydroxy-2-naphthoate. 1,4-Dihydroxy-2-naphthoyl-CoA + H2O <=> 1,4-Dihydroxy-2-naphthoate + CoA (R07262, EC 3.1.2.28). Catalysed by 1,4-dihydroxy-2-naphthoyl-CoA hydrolase: B586_11740.
8) 1,4-Dihydroxy-2-naphthoate + all-trans-Polyprenyl diphosphate => Demethylmenaquinol. all-trans-Polyprenyl diphosphate + 1,4-Dihydroxy-2-naphthoate <=> Demethylmenaquinol + Diphosphate + CO2 (R10757, EC 2.5.1.74). Catalysed by 1,4-dihydroxy-2-naphthoate polyprenyltransferase: B586_19350, B586_19665.
9) Demethylmenaquinol => Menaquinol. Demethylmenaquinol + S-Adenosyl-L-methionine <=> Menaquinol + S-Adenosyl-L-homocysteine (R09736, EC 2.1.1.163). Catalysed by demethylmenaquinone methyltransferase / 2-methoxy-6-polyprenyl-1,4-benzoquinol methylase: B586_19225.

[Tetrahydrofolate biosynthesis, mediated by ribA and trpF, GTP => THF (module M00840, partly present)]
1) GTP => 2,5-Diamino-6-(5-phospho-D-ribosylamino)pyrimidin-4(3H)-one. Reaction R00425 (B586_13460), as in step 1 of module M00125.
2) 2,5-Diamino-6-(5-phospho-D-ribosylamino)pyrimidin-4(3H)-one => Dihydroneopterin phosphate. Reaction R11072. No gene is listed for this step.
3) Dihydroneopterin phosphate => 7,8-Dihydroneopterin. Reaction R04621. No gene is listed for this step.
4) 7,8-Dihydroneopterin => 6-(Hydroxymethyl)-7,8-dihydropterin. 7,8-Dihydroneopterin <=> Glycolaldehyde + 6-(Hydroxymethyl)-7,8-dihydropterin (R03504, EC 4.1.2.25). Catalysed by 7,8-dihydroneopterin aldolase/epimerase/oxygenase: B586_04245.
5) 6-(Hydroxymethyl)-7,8-dihydropterin => 6-Hydroxymethyl-7,8-dihydropterin diphosphate. ATP + 6-(Hydroxymethyl)-7,8-dihydropterin <=> AMP + 6-Hydroxymethyl-7,8-dihydropterin diphosphate (R03503, EC 2.7.6.3). Catalysed by 2-amino-4-hydroxy-6-hydroxymethyldihydropteridine diphosphokinase: B586_04250.
6) From the product of step 4: 6-(Hydroxymethyl)-7,8-dihydropterin => Dihydropteroate. 6-(Hydroxymethyl)-7,8-dihydropterin + 4-Aminobenzoate <=> Dihydropteroate + H2O (R03066, EC 2.5.1.15). Catalysed by dihydropteroate synthase: B586_04240, B586_07655.
7) From the product of step 5: 6-Hydroxymethyl-7,8-dihydropterin diphosphate => Dihydropteroate. 6-Hydroxymethyl-7,8-dihydropterin diphosphate + 4-Aminobenzoate <=> Diphosphate + Dihydropteroate (R03067, EC 2.5.1.15). Catalysed by dihydropteroate synthase: B586_04240, B586_07655.
8) Dihydropteroate => Dihydrofolate. ATP + Dihydropteroate + L-Glutamate <=> ADP + Orthophosphate + Dihydrofolate (R02237, EC 6.3.2.12, 6.3.2.17). Catalysed by dihydrofolate synthase / folylpolyglutamate synthase: B586_08890.
9) Dihydrofolate <=> Tetrahydrofolate. Tetrahydrofolate + NAD+ <=> Dihydrofolate + NADH + H+ (R00936, EC 1.5.1.3). Catalysed by dihydrofolate reductase: B586_14835. Alternatively: Tetrahydrofolate + NADP+ <=> Dihydrofolate + NADPH + H+ (R00939, EC 1.5.1.3). Catalysed by dihydrofolate reductase: B586_14835.

[De novo pyrimidine biosynthesis, glutamine (+ PRPP) => UMP (module M00051, partly present)]
1) L-Glutamine => Carbamoyl phosphate. 2 ATP + L-Glutamine + HCO3- + H2O <=> 2 ADP + Orthophosphate + L-Glutamate + Carbamoyl phosphate (R00575, EC 6.3.5.5). Catalysed by carbamoyl-phosphate synthase large subunit: carB (B586_13605); carbamoyl-phosphate synthase small subunit: B586_13610.
2) Carbamoyl phosphate => N-Carbamoyl-L-aspartate. Carbamoyl phosphate + L-Aspartate <=> Orthophosphate + N-Carbamoyl-L-aspartate (R01397, EC 2.1.3.2). Catalysed by aspartate carbamoyltransferase catalytic subunit: B586_13625.
3) N-Carbamoyl-L-aspartate => (S)-Dihydroorotate. (S)-Dihydroorotate + H2O <=> N-Carbamoyl-L-aspartate (R01993, EC 3.5.2.3). Catalysed by dihydroorotase: pyrC (B586_13620).
4) (S)-Dihydroorotate => Orotate. (S)-Dihydroorotate + Quinone <=> Orotate + Hydroquinone (R01868, EC 1.3.5.2). Catalysed by dihydroorotate dehydrogenase: B586_10495.
5) Orotate + 5-Phospho-alpha-D-ribose 1-diphosphate => Orotidine 5'-phosphate. Orotidine 5'-phosphate + Diphosphate <=> Orotate + 5-Phospho-alpha-D-ribose 1-diphosphate (R01870, EC 2.4.2.10). Catalysed by orotate phosphoribosyltransferase: B586_00530.
6) Orotidine 5'-phosphate => UMP. Orotidine 5'-phosphate <=> UMP + CO2 (R00965, EC 4.1.1.23). Catalysed by orotidine-5'-phosphate decarboxylase: B586_13600.

[Thiamine biosynthesis, prokaryotes, AIR (+ DXP/glycine) => TMP/TPP (module M00895, partly present)]
1) Sulfur-carrier protein => Adenylyl-[sulfur-carrier protein]. Reaction R07459. No gene is listed for this step.
2) Adenylyl-[sulfur-carrier protein] => Thiocarboxy-[sulfur-carrier protein]. Reaction R07461. No gene is listed for this step.
3) New starting compound: Glycine => Iminoglycine. Glycine + Oxygen <=> Iminoglycine + Hydrogen peroxide (R07463, EC 1.4.3.19). Catalysed by glycine oxidase: B586_00300.
4) 1-Deoxy-D-xylulose 5-phosphate + Iminoglycine + Thiocarboxy-[sulfur-carrier protein] => 2-[(2R,5Z)-2-Carboxy-4-methylthiazol-5(2H)-ylidene]ethyl phosphate. 1-Deoxy-D-xylulose 5-phosphate + Iminoglycine + Thiocarboxy-[sulfur-carrier protein] <=> 2-[(2R,5Z)-2-Carboxy-4-methylthiazol-5(2H)-ylidene]ethyl phosphate + Sulfur-carrier protein + 2 H2O (R10247, EC 2.8.1.10). Catalysed by thiazole synthase: thiG (B586_00290).
5) 2-[(2R,5Z)-2-Carboxy-4-methylthiazol-5(2H)-ylidene]ethyl phosphate => 2-(2-Carboxy-4-methylthiazol-5-yl)ethyl phosphate. Reaction R09977. No gene is listed for this step.
6) New starting compound: Aminoimidazole ribotide => 4-Amino-2-methyl-5-(phosphooxymethyl)pyrimidine. Aminoimidazole ribotide + S-Adenosyl-L-methionine <=> 4-Amino-2-methyl-5-(phosphooxymethyl)pyrimidine + 5'-Deoxyadenosine + L-Methionine + Formate + CO (R03472, EC 4.1.99.17). Catalysed by phosphomethylpyrimidine synthase: B586_00235.
7) 4-Amino-2-methyl-5-(phosphooxymethyl)pyrimidine => 4-Amino-5-hydroxymethyl-2-methylpyrimidine diphosphate. ATP + 4-Amino-2-methyl-5-(phosphooxymethyl)pyrimidine <=> ADP + 4-Amino-5-hydroxymethyl-2-methylpyrimidine diphosphate (R04509, EC 2.7.4.7). Catalysed by hydroxymethylpyrimidine/phosphomethylpyrimidine kinase: B586_00240.
8) 4-Amino-5-hydroxymethyl-2-methylpyrimidine diphosphate + 2-(2-Carboxy-4-methylthiazol-5-yl)ethyl phosphate => Thiamin monophosphate. 4-Amino-5-hydroxymethyl-2-methylpyrimidine diphosphate + 2-(2-Carboxy-4-methylthiazol-5-yl)ethyl phosphate <=> Thiamin monophosphate + Diphosphate + CO2 (R10712, EC 2.5.1.3). Catalysed by thiamine-phosphate pyrophosphorylase: B586_00305.
9) Thiamin monophosphate => Thiamin diphosphate. ATP + Thiamin monophosphate <=> ADP + Thiamin diphosphate (R00617, EC 2.7.4.16). Catalysed by thiamine-monophosphate kinase: B586_15585.

[Molybdenum cofactor biosynthesis, GTP => molybdenum cofactor (module M00880, partly present)]
1) GTP => (8S)-3',8-Cyclo-7,8-dihydroguanosine 5'-triphosphate. GTP + S-Adenosyl-L-methionine + Reduced acceptor <=> (8S)-3',8-Cyclo-7,8-dihydroguanosine 5'-triphosphate + 5'-Deoxyadenosine + L-Methionine + Acceptor (R09394, EC 4.1.99.22). Catalysed by GTP 3',8-cyclase: B586_05855.
2) (8S)-3',8-Cyclo-7,8-dihydroguanosine 5'-triphosphate => Precursor Z. (8S)-3',8-Cyclo-7,8-dihydroguanosine 5'-triphosphate + H2O <=> Precursor Z + Diphosphate (R11372, EC 4.6.1.17). Catalysed by cyclic pyranopterin monophosphate synthase: B586_05830.
3) Precursor Z => Molybdopterin. Precursor Z + 2 Thiocarboxy-[sulfur-carrier protein] <=> Molybdopterin + 2 Sulfur-carrier protein (R09395, EC 2.8.1.12). Catalysed by molybdopterin synthase catalytic subunit: B586_05840.
4) Molybdopterin => Adenylated molybdopterin. Reaction R09726. No gene is listed for this step.
5) Adenylated molybdopterin => Molybdoenzyme molybdenum cofactor. Adenylated molybdopterin + Molybdate <=> Molybdoenzyme molybdenum cofactor + AMP + H2O (R09735, EC 2.10.1.1). Catalysed by molybdopterin molybdotransferase: B586_00125, B586_06485.

[C1-unit interconversion, prokaryotes (module M00140, partly present)]
1) Tetrahydrofolate => 5,10-Methylenetetrahydrofolate. 5,10-Methylenetetrahydrofolate + Glycine + H2O <=> Tetrahydrofolate + L-Serine (R00945, EC 2.1.2.1). Catalysed by glycine hydroxymethyltransferase: B586_07045.
2) 5,10-Methylenetetrahydrofolate <=> 5,10-Methenyltetrahydrofolate. 5,10-Methylenetetrahydrofolate + NADP+ <=> 5,10-Methenyltetrahydrofolate + NADPH (R01220, EC 1.5.1.5). Catalysed by methylenetetrahydrofolate dehydrogenase (NADP+) / methenyltetrahydrofolate cyclohydrolase: B586_18005.
3) 5,10-Methenyltetrahydrofolate <=> 10-Formyltetrahydrofolate. 5,10-Methenyltetrahydrofolate + H2O <=> 10-Formyltetrahydrofolate + H+ (R01655, EC 3.5.4.9). Catalysed by methylenetetrahydrofolate dehydrogenase (NADP+) / methenyltetrahydrofolate cyclohydrolase: B586_18005.
4) 10-Formyltetrahydrofolate => Tetrahydrofolate. Reaction R00943. No gene is listed for this step.

[Further reactions]
Cobalt-sirohydrochlorin => Cobalt-factor III. Cobalt-sirohydrochlorin + S-Adenosyl-L-methionine <=> Cobalt-factor III + S-Adenosyl-L-homocysteine (R05808, EC 2.1.1.151). Catalysed by precorrin-2 C20-methyltransferase / precorrin-3B C17-methyltransferase: B586_10805.
Cobalt-precorrin 4 => Cobalt-precorrin 5A. Cobalt-precorrin 4 + S-Adenosyl-L-methionine <=> Cobalt-precorrin 5A + S-Adenosyl-L-homocysteine (R05810, EC 2.1.1.271). Catalysed by precorrin-4/cobalt-precorrin-4 C11-methyltransferase: B586_10790.
Cobalt-precorrin 6 => Cobalt-dihydro-precorrin 6. Cobalt-precorrin 6 + NADH + H+ <=> Cobalt-dihydro-precorrin 6 + NAD+ (R05812, EC 1.3.1.106). Catalysed by precorrin-6A/cobalt-precorrin-6A reductase: B586_10795.
Cobalt-dihydro-precorrin 6 => Cobalt-precorrin 7. Cobalt-dihydro-precorrin 6 + S-Adenosyl-L-methionine <=> Cobalt-precorrin 7 + S-Adenosyl-L-homocysteine + CO2 (R07774, EC 2.1.1.196). Catalysed by precorrin-6B C5,15-methyltransferase / cobalt-precorrin-6B C5,C15-methyltransferase: B586_10785.
Cobalt-precorrin 7 => Cobalt-precorrin 8. Cobalt-precorrin 7 + S-Adenosyl-L-methionine <=> Cobalt-precorrin 8 + S-Adenosyl-L-homocysteine (R07775, EC 2.1.1.289). Catalysed by precorrin-6B C5,15-methyltransferase / cobalt-precorrin-6B C5,C15-methyltransferase: B586_10785.
Cobalt-precorrin 8 <=> Cobyrinate (R05814, EC 5.4.99.60). Catalysed by precorrin-8X/cobalt-precorrin-8 methylmutase: B586_10810.
Cobyrinate => Cob(II)yrinate a,c diamide. Cobyrinate + 2 L-Glutamine + 2 ATP + 2 H2O <=> Cob(II)yrinate a,c diamide + 2 L-Glutamate + 2 ADP + 2 Orthophosphate (R05815, EC 6.3.5.11). Catalysed by cobyrinic acid a,c-diamide synthase: B586_15065.
Malonyl-[acp] methyl ester => 3-Ketoglutaryl-[acp] methyl ester. Malonyl-[acp] methyl ester + Malonyl-[acyl-carrier protein] <=> 3-Ketoglutaryl-[acp] methyl ester + CO2 + Acyl-carrier protein (R10115, EC 2.3.1.179). Catalysed by 3-oxoacyl-[acyl-carrier-protein] synthase II: B586_10770, B586_11040.
3-Ketoglutaryl-[acp] methyl ester => 3-Hydroxyglutaryl-[acp] methyl ester. 3-Ketoglutaryl-[acp] methyl ester + NADPH + H+ <=> 3-Hydroxyglutaryl-[acp] methyl ester + NADP+ (R10116, EC 1.1.1.100). Catalysed by 3-oxoacyl-[acyl-carrier protein] reductase: fabG (B586_01050), B586_04515, B586_08385.
Glutaryl-[acp] methyl ester => 3-Ketopimeloyl-[acp] methyl ester. Glutaryl-[acp] methyl ester + Malonyl-[acyl-carrier protein] <=> 3-Ketopimeloyl-[acp] methyl ester + CO2 + Acyl-carrier protein (R10119, EC 2.3.1.179). Catalysed by 3-oxoacyl-[acyl-carrier-protein] synthase II: B586_10770, B586_11040.
3-Ketopimeloyl-[acp] methyl ester => 3-Hydroxypimeloyl-[acp] methyl ester. 3-Ketopimeloyl-[acp] methyl ester + NADPH + H+ <=> 3-Hydroxypimeloyl-[acp] methyl ester + NADP+ (R10120, EC 1.1.1.100). Catalysed by 3-oxoacyl-[acyl-carrier protein] reductase: fabG, B586_04515, B586_08385.
Chorismate <=> 4-Hydroxybenzoate. 4-Hydroxybenzoate + Pyruvate <=> Chorismate (R01302, EC 4.1.3.40). Catalysed by chorismate lyase: B586_03300.
2-Polyprenyl-6-hydroxyphenol => 2-Polyprenyl-6-methoxyphenol. 2-Polyprenyl-6-hydroxyphenol + S-Adenosyl-L-methionine <=> 2-Polyprenyl-6-methoxyphenol + S-Adenosyl-L-homocysteine (R08769, EC 2.1.1.222). Catalysed by 2-polyprenyl-6-hydroxyphenyl methylase / 3-demethylubiquinone-9 3-methyltransferase: B586_06440.
2-Methoxy-6-all-trans-polyprenyl-1,4-benzoquinol => 5-Methoxy-2-methyl-3-(all-trans-polyprenyl)benzene-1,4-diol. S-Adenosyl-L-methionine + 2-Methoxy-6-all-trans-polyprenyl-1,4-benzoquinol <=> S-Adenosyl-L-homocysteine + 5-Methoxy-2-methyl-3-(all-trans-polyprenyl)benzene-1,4-diol (R09737, EC 2.1.1.201). Catalysed by demethylmenaquinone methyltransferase / 2-methoxy-6-polyprenyl-1,4-benzoquinol methylase: B586_19225.
3-Demethylubiquinol => Ubiquinol. S-Adenosyl-L-methionine + 3-Demethylubiquinol <=> S-Adenosyl-L-homocysteine + Ubiquinol (R12657, EC 2.1.1.64). Catalysed by 2-polyprenyl-6-hydroxyphenyl methylase / 3-demethylubiquinone-9 3-methyltransferase: B586_06440.
D-Fructose 6-phosphate => D-Mannose 6-phosphate. D-Mannose 6-phosphate <=> D-Fructose 6-phosphate (R00772, EC 5.3.1.8). Catalysed by mannose-6-phosphate isomerase: B586_17460.
D-Mannose 1-phosphate => GDP-mannose. GTP + D-Mannose 1-phosphate <=> Diphosphate + GDP-mannose (R00885, EC 2.7.7.13). Catalysed by mannose-1-phosphate guanylyltransferase: B586_17515.
D-Glucose 1-phosphate => UDP-glucose. UTP + D-Glucose 1-phosphate <=> Diphosphate + UDP-glucose (R00289, EC 2.7.7.9). Catalysed by UTP--glucose-1-phosphate uridylyltransferase: B586_06480.
UDP-glucose => UDP-glucuronate. UDP-glucose + H2O + 2 NAD+ <=> UDP-glucuronate + 2 NADH + 2 H+ (R00286, EC 1.1.1.22). Catalysed by UDPglucose 6-dehydrogenase: B586_00660.
2-Oxo-3-hydroxy-4-phosphobutanoate <=> O-Phospho-4-hydroxy-L-threonine. O-Phospho-4-hydroxy-L-threonine + 2-Oxoglutarate <=> 2-Oxo-3-hydroxy-4-phosphobutanoate + L-Glutamate (R05085, EC 2.6.1.52). Catalysed by phosphoserine aminotransferase: B586_05930.
Pyridoxine phosphate => Pyridoxal phosphate. Pyridoxine phosphate + Oxygen <=> Hydrogen peroxide + Pyridoxal phosphate (R00278, EC 1.4.3.5). Catalysed by pyridoxamine 5'-phosphate oxidase: B586_05955.
(2S)-2-Phospholactate => (2S)-Lactyl-2-diphospho-5'-guanosine. (2S)-2-Phospholactate + GTP <=> (2S)-Lactyl-2-diphospho-5'-guanosine + Diphosphate (R09397, EC 2.7.7.68). Catalysed by 2-phospho-L-lactate/phosphoenolpyruvate guanylyltransferase: B586_15605.
(2S)-Lactyl-2-diphospho-5'-guanosine + 7,8-Didemethyl-8-hydroxy-5-deazariboflavin => Coenzyme F420-0. 7,8-Didemethyl-8-hydroxy-5-deazariboflavin + (2S)-Lactyl-2-diphospho-5'-guanosine <=> Coenzyme F420-0 + GMP (R09398, EC 2.7.8.28). Catalysed by LPPG:FO 2-phospho-L-lactate transferase: B586_17490.
3-Aminopropanal => beta-Alanine. 3-Aminopropanal + NAD+ + H2O <=> beta-Alanine + NADH + H+ (R00904, EC 1.2.1.3). Catalysed by aldehyde dehydrogenase (NAD+): B586_01190, B586_01640, B586_05075.
8-Amino-7-(carboxyamino)nonanoate => Dethiobiotin. 8-Amino-7-(carboxyamino)nonanoate + ATP <=> Dethiobiotin + ADP + Orthophosphate (R12934, EC 6.3.3.3). Catalysed by dethiobiotin synthetase: B586_12850.
L-Glutamate => gamma-L-Glutamyl-L-cysteine. ATP + L-Glutamate + L-Cysteine <=> ADP + Orthophosphate + gamma-L-Glutamyl-L-cysteine (R00894, EC 6.3.2.2). Catalysed by glutamate---cysteine ligase: B586_03740.
D-Ribose 5-phosphate + D-Glyceraldehyde 3-phosphate + L-Glutamine => Pyridoxal phosphate. D-Ribose 5-phosphate + D-Glyceraldehyde 3-phosphate + L-Glutamine <=> Pyridoxal phosphate + L-Glutamate + 3 H2O + Orthophosphate (R10089, EC 4.3.3.6). Catalysed by pyridoxal 5'-phosphate synthase pdxS subunit: B586_13990; pyridoxal 5'-phosphate synthase pdxT subunit: B586_13980.
Chorismate => 4-Amino-4-deoxychorismate. Chorismate + L-Glutamine <=> 4-Amino-4-deoxychorismate + L-Glutamate (R01716, EC 2.6.1.85). Catalysed by para-aminobenzoate synthetase component II: B586_02440; para-aminobenzoate synthetase component I: B586_06565.
4-Amino-4-deoxychorismate => 4-Aminobenzoate. 4-Amino-4-deoxychorismate <=> 4-Aminobenzoate + Pyruvate (R05553, EC 4.1.3.38). Catalysed by 4-amino-4-deoxychorismate lyase: B586_05390.
Heme => Heme O. Heme + H2O + trans,trans-Farnesyl diphosphate <=> Heme O + Diphosphate (R07411, EC 2.5.1.141). Catalysed by heme o synthase: B586_13320.
Heme O => Heme A. Heme O + H2O + 2 Acceptor <=> Heme A + 2 Reduced acceptor (R07412, EC 1.17.99.9). Catalysed by heme a synthase: B586_13305.
GTP => 7,8-Dihydroneopterin 3'-triphosphate. GTP + H2O <=> 7,8-Dihydroneopterin 3'-triphosphate + Formate (R00424, EC 3.5.4.16). Catalysed by GTP cyclohydrolase IA: B586_04235.
4-Methyl-5-(2-phosphooxyethyl)thiazole + 4-Amino-5-hydroxymethyl-2-methylpyrimidine diphosphate => Thiamin monophosphate. 4-Amino-5-hydroxymethyl-2-methylpyrimidine diphosphate + 4-Methyl-5-(2-phosphooxyethyl)thiazole <=> Diphosphate + Thiamin monophosphate (R03223, EC 2.5.1.3). Catalysed by thiamine-phosphate pyrophosphorylase: B586_00305.
NAD+ => NADP+. ATP + NAD+ <=> ADP + NADP+ (R00104, EC 2.7.1.23). Catalysed by NAD+ kinase: ppnK (B586_12340).
Dihydrofolate <=> Folate. Dihydrofolate + NAD+ <=> Folate + NADH + H+ (R02235, EC 1.5.1.3). Catalysed by dihydrofolate reductase: B586_14835.
Folate => Tetrahydrofolate. Tetrahydrofolate + 2 NAD+ <=> Folate + 2 NADH + 2 H+ (R00937, EC 1.5.1.3). Catalysed by dihydrofolate reductase: B586_14835.
Tetrahydrofolate <=> THF-L-glutamate. ATP + Tetrahydrofolate + L-Glutamate <=> ADP + Orthophosphate + THF-L-glutamate (R00942, EC 6.3.2.17). Catalysed by dihydrofolate synthase / folylpolyglutamate synthase: B586_08890.
Folate => Tetrahydrofolate. Tetrahydrofolate + 2 NADP+ <=> Folate + 2 NADPH + 2 H+ (R00940, EC 1.5.1.3). Catalysed by dihydrofolate reductase: B586_14835.
Dihydrofolate <=> Folate. Dihydrofolate + NADP+ <=> Folate + NADPH + H+ (R02236, EC 1.5.1.3). Catalysed by dihydrofolate reductase: B586_14835.
4-Amino-5-hydroxymethyl-2-methylpyrimidine => 4-Amino-2-methyl-5-(phosphooxymethyl)pyrimidine. ATP + 4-Amino-5-hydroxymethyl-2-methylpyrimidine <=> ADP + 4-Amino-2-methyl-5-(phosphooxymethyl)pyrimidine (R03471, EC 2.7.1.49). Catalysed by hydroxymethylpyrimidine/phosphomethylpyrimidine kinase: B586_00240.
Enzyme N6-(dihydrolipoyl)lysine <=> Enzyme N6-(lipoyl)lysine. Enzyme N6-(dihydrolipoyl)lysine + NAD+ <=> Enzyme N6-(lipoyl)lysine + NADH + H+ (R07618, EC 1.8.1.4). Catalysed by dihydrolipoyl dehydrogenase: B586_19710.
L-Methionine => S-Adenosyl-L-methionine. Orthophosphate + Diphosphate + S-Adenosyl-L-methionine <=> ATP + L-Methionine + H2O (R00177, EC 2.5.1.6). Catalysed by S-adenosylmethionine synthetase: B586_13535.
Nicotinamide => Nicotinate. Nicotinamide + H2O <=> Nicotinate + Ammonia (R01268, EC 3.5.1.19). Catalysed by nicotinamidase/pyrazinamidase: B586_10935.
Nicotinate => Nicotinate D-ribonucleotide. Nicotinate D-ribonucleotide + Diphosphate + ADP + Orthophosphate <=> Nicotinate + 5-Phospho-alpha-D-ribose 1-diphosphate + ATP + H2O + H+ (R01724, EC 6.3.4.21). Catalysed by nicotinate phosphoribosyltransferase: B586_08310.
Cob(I)alamin => Cobamide coenzyme. ATP + Cob(I)alamin <=> Triphosphate + Cobamide coenzyme (R01492, EC 2.5.1.17). Catalysed by cob(I)alamin adenosyltransferase: B586_08185; cob(I)alamin adenosyltransferase: B586_15070.
L-Cysteine => [Enzyme]-S-sulfanylcysteine. [Enzyme]-cysteine + L-Cysteine <=> [Enzyme]-S-sulfanylcysteine + L-Alanine (R07460, EC 2.8.1.7). Catalysed by cysteine desulfurase: B586_15780.
Reduced FMN => Dimethylbenzimidazole. Reduced FMN + Oxygen <=> Dimethylbenzimidazole + D-Erythrose 4-phosphate + H2O (R09083, EC 1.13.11.79). Catalysed by 5,6-dimethylbenzimidazole synthase: B586_00820.
7,8-Dihydrobiopterin => Tetrahydrobiopterin. Tetrahydrobiopterin + NADP+ <=> 7,8-Dihydrobiopterin + NADPH + H+ (R11765, EC 1.5.1.3). Catalysed by dihydrofolate reductase: B586_14835.
THF-polyglutamate <=> THF-polyglutamate. ATP + THF-polyglutamate(n) + L-Glutamate <=> ADP + Orthophosphate + THF-polyglutamate(n+1) (R04241, EC 6.3.2.17). Catalysed by dihydrofolate synthase / folylpolyglutamate synthase: B586_08890.

[Modules complete in this genome]
Adenine ribonucleotide biosynthesis, IMP => ADP,ATP (M00049)
Pyrimidine ribonucleotide biosynthesis, UMP => UDP/UTP,CDP/CTP (M00052)
NAD biosynthesis, aspartate => quinolinate => NAD (M00115)
Pantothenate biosynthesis, valine/L-aspartate => pantothenate (M00119)
Coenzyme A biosynthesis, pantothenate => CoA (M00120)
Cobalamin biosynthesis, cobyrinate a,c-diamide => cobalamin (M00122)
Biotin biosynthesis, pimeloyl-ACP/CoA => biotin (M00123)
Siroheme biosynthesis, glutamyl-tRNA => siroheme (M00846)
Lipoic acid biosynthesis, plants and bacteria, octanoyl-ACP => dihydrolipoyl-E2/H (M00881)
Heme biosynthesis, bacteria, glutamyl-tRNA => coproporphyrin III => heme (M00926)
Pyridoxal phosphate biosynthesis, R5P + glyceraldehyde-3P + glutamine => pyridoxal-P (M00916)
